Phosphotransferase system (PTS) - Klebsiella pneumoniae PMK1
KEGG pathway kpx02060
Organism: Klebsiella pneumoniae PMK1 (Prokaryotes > Bacteria > Enterobacteria > Klebsiella)
Genes are placed on KEGG's reference pathway by orthology. The organism may not use every step.
Class: Environmental Information Processing > Membrane transport

Interactions and regulation (reference wiring, genes placed by orthology):
Key: -> activation, -| inhibition, => induced expression, =| repressed expression, --- binding, -+- dissociation, ..> indirect effect, -/- lost interaction, ... state change.
ptsI_1 -> ptsH (phosphorylation)
ptsH -> the complex of crr + ptsG_3; ptsG_2; the complex of malX + crr; sacX; bglF_1; the complex of bglF_2 + crr; the complex of treB + crr; the complex of murP + crr; the complex of licC_1 group (licC_1, licC_2, licC_3, licC_4, licC_5, licC_6, chbC, licC_7) + gmuB_1 group (gmuB_1, gmuB_2, gmuB_3, licB, chbB, gmuB_4) + chbA_1 group (chbA_1, chbA_2, chbA_3, chbA_4, chbA_5); fruB_2/mtlA; the complex of manZ_2 + manY + manX_2; the complex of srlE_1 + PMK1_00516 [srlB]/PMK1_03463 [srlB] + srlA; gatC; the complex of ulaA_1/ulaA_2/ulaA_3 + ulaC_1/ulaC_2/ulaC_3 + ulaB_1/ulaB_2/PMK1_02681 [ulaB]; the complex of manZ_1 + agaC + sorB + manX_1 (phosphorylation)
The complex of crr + ptsG_3 is linked to D-Glucose 6-phosphate (relation type not given)
The complex of manZ_2 + manY + manX_2 is linked to D-Mannose 6-phosphate (relation type not given)
ptsG_2 is linked to N-Acetyl-D-glucosamine 6-phosphate (relation type not given)
The complex of malX + crr is linked to Maltose 6'-phosphate/D-Glucose 6-phosphate (relation type not given)
The complex of manZ_1 + agaC + sorB + manX_1 is linked to Fructoselysine 6-phosphate/Glucoselysine-6-phosphate (relation type not given)
bglF_1 is linked to Arbutin 6-phosphate/Salicin 6-phosphate (relation type not given)
sacX is linked to Sucrose 6-phosphate (relation type not given)
The complex of bglF_2 + crr is linked to Arbutin 6-phosphate/Salicin 6-phosphate/6-Phospho-beta-D-glucosyl-(1,4)-D-glucose (relation type not given)
The complex of murP + crr is linked to N-Acetylmuramic acid 6-phosphate (relation type not given)
The complex of treB + crr is linked to alpha,alpha'-Trehalose 6-phosphate (relation type not given)
gatC is linked to Galactitol 1-phosphate (relation type not given)
The complex of srlE_1 + PMK1_00516 [srlB]/PMK1_03463 [srlB] + srlA is linked to Sorbitol 6-phosphate (relation type not given)
fruB_2/mtlA is linked to D-Mannitol 1-phosphate (relation type not given)
The complex of ulaA_1/ulaA_2/ulaA_3 + ulaC_1/ulaC_2/ulaC_3 + ulaB_1/ulaB_2/PMK1_02681 [ulaB] is linked to L-Ascorbate 6-phosphate (relation type not given)
The complex of licC_1 group + gmuB_1 group + chbA_1 group is linked to N,N'-Diacetylchitobiose 6'-phosphate/6-Phospho-beta-D-glucosyl-(1,4)-D-glucose (relation type not given)
ptsI_1 -> fruB_1/ptsH (phosphorylation)
fruB_1/ptsH -> fruA_1 group (fruA_1, fruA_2, manP_4, hrsA) (phosphorylation)
D-Glucose is linked to the complex of crr + ptsG_3 (relation type not given)
D-Mannose is linked to the complex of manZ_2 + manY + manX_2 (relation type not given)
lacC is linked to beta-D-Fructose 1,6-bisphosphate (relation type not given)
N-Acetyl-D-glucosamine is linked to ptsG_2 (relation type not given)
Maltose/D-Glucose is linked to the complex of malX + crr (relation type not given)
Fructoselysine/Glucoselysine is linked to the complex of manZ_1 + agaC + sorB + manX_1 (relation type not given)
ptsI_2 -> ptsO (phosphorylation)
ptsO -> ptsN (phosphorylation)
Sucrose is linked to sacX (relation type not given)
Arbutin/Salicin is linked to bglF_1 (relation type not given)
Arbutin/Salicin/Cellobiose is linked to the complex of bglF_2 + crr (relation type not given)
Nitrogen is linked to ptsN (relation type not given)
alpha,alpha-Trehalose is linked to the complex of treB + crr (relation type not given)
N-Acetylmuramate is linked to the complex of murP + crr (relation type not given)
D-Sorbitol is linked to the complex of srlE_1 + PMK1_00516 [srlB]/PMK1_03463 [srlB] + srlA (relation type not given)
Galactitol is linked to gatC (relation type not given)
Mannitol is linked to fruB_2/mtlA (relation type not given)
Ascorbate is linked to the complex of ulaA_1/ulaA_2/ulaA_3 + ulaC_1/ulaC_2/ulaC_3 + ulaB_1/ulaB_2/PMK1_02681 [ulaB] (relation type not given)
Cellobiose/Chitobiose is linked to the complex of licC_1 group + gmuB_1 group + chbA_1 group (relation type not given)

Genes:
ptsI_1 (PMK1_00260): Phosphoenolpyruvate-protein phosphotransferase [K08483; EC 2.7.3.9]
ptsH (PMK1_00259): Phosphocarrier protein HPr [K02784]
crr (PMK1_00261): Glucose-specific phosphotransferase enzyme IIA component [K02777; EC 2.7.1.-]
ptsG_3 (PMK1_03438): EIICB-Glc [K02779; EC 2.7.1.199]
ptsG_2 (PMK1_03034): EIICBA-Glc [K02804; EC 2.7.1.193]
malX (PMK1_03830): PTS system maltose- and glucose-specific EIICB component [K02791; EC 2.7.1.199, 2.7.1.208]
sacX (PMK1_02841): PTS system sac EIIBC component [K02810; EC 2.7.1.211]
bglF_1 (PMK1_00065): EIIBCA-Bgl [K02757; EC 2.7.1.-]
bglF_2 (PMK1_00528): EIIBCA-Bgl [K02753; EC 2.7.1.-]
malP_3 (PMK1_01519): PTS system maltose-specific EIICB component [K02750; EC 2.7.1.208, 2.7.1.-]
malP_4 (PMK1_01593): PTS system maltose-specific EIICB component [K02750; EC 2.7.1.208, 2.7.1.-]
malP_6 (PMK1_04016): PTS system maltose-specific EIICB component [K02750; EC 2.7.1.208, 2.7.1.-]
treB (PMK1_02120): EIIBC-Tre [K02819; EC 2.7.1.201]
murP (PMK1_01549): EIIBC-MurNAc [K11192; EC 2.7.1.192]
fruB_2 (PMK1_04013): Pseudo-HPr [K02798; EC 2.7.1.197]
mtlA (PMK1_01446): EIICBA-Mtl [K02800; EC 2.7.1.197]
chbA_1 (PMK1_00555): N,N'-diacetylchitobiose-specific phosphotransferase enzyme IIA component [K02759; EC 2.7.1.196, 2.7.1.205]
chbA_2 (PMK1_01562): N,N'-diacetylchitobiose-specific phosphotransferase enzyme IIA component [K02759; EC 2.7.1.196, 2.7.1.205]
chbA_3 (PMK1_01851): N,N'-diacetylchitobiose-specific phosphotransferase enzyme IIA component [K02759; EC 2.7.1.196, 2.7.1.205]
chbA_4 (PMK1_03611): N,N'-diacetylchitobiose-specific phosphotransferase enzyme IIA component [K02759; EC 2.7.1.196, 2.7.1.205]
chbA_5 (PMK1_04161): N,N'-diacetylchitobiose-specific phosphotransferase enzyme IIA component [K02759; EC 2.7.1.196, 2.7.1.205]
gmuB_1 (PMK1_00553): Oligo-beta-mannoside-specific phosphotransferase enzyme IIB component [K02760; EC 2.7.1.196, 2.7.1.205]
gmuB_2 (PMK1_01560): Oligo-beta-mannoside-specific phosphotransferase enzyme IIB component [K02760; EC 2.7.1.196, 2.7.1.205]
gmuB_3 (PMK1_01852): Oligo-beta-mannoside-specific phosphotransferase enzyme IIB component [K02760; EC 2.7.1.196, 2.7.1.205]
licB (PMK1_02116): Lichenan-specific phosphotransferase enzyme IIB component [K02760; EC 2.7.1.196, 2.7.1.205]
chbB (PMK1_03609): N,N'-diacetylchitobiose-specific phosphotransferase enzyme IIB component [K02760; EC 2.7.1.196, 2.7.1.205]
gmuB_4 (PMK1_04162): Oligo-beta-mannoside-specific phosphotransferase enzyme IIB component [K02760; EC 2.7.1.196, 2.7.1.205]
licC_1 (PMK1_00552): PTS system lichenan-specific EIIC component [K02761]
licC_2 (PMK1_00554): PTS system lichenan-specific EIIC component [K02761]
licC_3 (PMK1_00731): PTS system lichenan-specific EIIC component [K02761]
licC_4 (PMK1_01561): PTS system lichenan-specific EIIC component [K02761]
licC_5 (PMK1_02118): PTS system lichenan-specific EIIC component [K02761]
licC_6 (PMK1_02283): PTS system lichenan-specific EIIC component [K02761]
chbC (PMK1_03610): PTS system N,N'-diacetylchitobiose-specific EIIC component [K02761]
licC_7 (PMK1_04167): PTS system lichenan-specific EIIC component [K02761]
manX_2 (PMK1_04695): EIIAB-Man [K02794; EC 2.7.1.191]
manY (PMK1_04696): PTS system mannose-specific EIIC component [K02795]
manZ_2 (PMK1_04697): PTS system mannose-specific EIID component [K02796]
manX_1 (PMK1_02263): EIIAB-Man [K19506; EC 2.7.1.-]
sorB (PMK1_02264): Sorbose-specific phosphotransferase enzyme IIB component [K19507; EC 2.7.1.-]
agaC (PMK1_02265): PTS system N-acetylgalactosamine-specific EIIC component 1 [K19508]
manZ_1 (PMK1_02266): PTS system mannose-specific EIID component [K19509]
PMK1_00516: PTS system glucitol/sorbitol-specific transporter subunit IIA [K02781; EC 2.7.1.198]
PMK1_03463: PTS system glucitol/sorbitol-specific transporter subunit IIA [K02781; EC 2.7.1.198]
srlE_1 (PMK1_00515): Glucitol/sorbitol-specific phosphotransferase enzyme IIB component [K02782; EC 2.7.1.198]
srlA (PMK1_00514): PTS system glucitol/sorbitol-specific EIIC component [K02783]
gatC (PMK1_02567): PTS system galactitol-specific EIIC component [K02775]
ulaC_1 (PMK1_02058): Ascorbate-specific phosphotransferase enzyme IIA component [K02821; EC 2.7.1.194]
ulaC_2 (PMK1_02682): Ascorbate-specific phosphotransferase enzyme IIA component [K02821; EC 2.7.1.194]
ulaC_3 (PMK1_04087): Ascorbate-specific phosphotransferase enzyme IIA component [K02821; EC 2.7.1.194]
ulaB_1 (PMK1_02057): Ascorbate-specific phosphotransferase enzyme IIB component [K02822; EC 2.7.1.194]
PMK1_02681: PTS system ascorbate-specific transporter subunits IICB [K02822; EC 2.7.1.194]
ulaB_2 (PMK1_04086): Ascorbate-specific phosphotransferase enzyme IIB component [K02822; EC 2.7.1.194]
ulaA_1 (PMK1_02056): Ascorbate-specific PTS system EIIC component [K03475]
ulaA_2 (PMK1_02680): Ascorbate-specific PTS system EIIC component [K03475]
ulaA_3 (PMK1_04085): Ascorbate-specific PTS system EIIC component [K03475]
fruB_1 (PMK1_00087): Pseudo-HPr [K11183; EC 2.7.1.202]
fruA_1 (PMK1_00085): EIIBC-Fru [K02770; EC 2.7.1.202]
fruA_2 (PMK1_04081): EIIBC-Fru [K02770; EC 2.7.1.202]
manP_4 (PMK1_04082): EIIBCA-Man [K02769; EC 2.7.1.202]
hrsA (PMK1_04083): Putative PTS system EIIABC component [K02768; EC 2.7.1.202]
lacC (PMK1_00086): Tagatose-6-phosphate kinase [K00882; EC 2.7.1.56]
ptsI_2 (PMK1_00719): Phosphoenolpyruvate-protein phosphotransferase [K08484; EC 2.7.3.9]
ptsO (PMK1_01124): Phosphocarrier protein NPr [K08485]
ptsN (PMK1_01122): Nitrogen regulatory protein [K02806; EC 2.7.1.-]
